Lactobacillus rhamnosus L35 (Tjmoutinho/Lactobacillus): Transport
Organism: Lacticaseibacillus rhamnosus
112 reactions and 108 genes.
The model file names no subsystems; reactions are grouped by the subsystem or pathway that their identifiers have in BiGG, VMH, KEGG or MetaCyc, so a group may be only a fragment of its pathway.

reaction | equation | compartment | EC | gene rule | PMID
rxn10118_c: hydrogenase (ubiquinone-8: 2 protons) | 2 H+ [cytosol] + H2 [cytosol] + Ubiquinone-8 [cytosol] => 2 H+ [extracellular] + Ubiquinol-8 [cytosol] | several | 1.18.99.1 | 1390383_._3_._peg_._2398 or 1390383_._3_._peg_._2399 or 1390383_._3_._peg_._330 | -
rxn05614_c: L-methionine R-oxide transport via ABC system | H2O [cytosol] + ATP [cytosol] + L-methionine R-oxide [extracellular] => ADP [cytosol] + Phosphate [cytosol] + H+ [cytosol] + L-methionine R-oxide [cytosol] | several | - | (1390383_._3_._peg_._1279 or 1390383_._3_._peg_._1281 or 1390383_._3_._peg_._2434) and 1390383_._3_._peg_._1277 | -
rxn10344_c: Lead (Pb+2) ABC transporter | H2O [cytosol] + ATP [cytosol] + Pb [cytosol] => ADP [cytosol] + Phosphate [cytosol] + H+ [cytosol] + Pb [extracellular] | several | - | 1390383_._3_._peg_._2288 or 1390383_._3_._peg_._2348 or 1390383_._3_._peg_._705 | -
rxn05582_c: glycine transport in/out via proton symport | Glycine [extracellular] + H+ [extracellular] <=> Glycine [cytosol] + H+ [cytosol] | several | 2.A.3.1.- | 1390383_._3_._peg_._1470 | -
rxn05542_c: oligopeptide-transporting ATPase | H2O [cytosol] + ATP [cytosol] + L-alanylglycine [extracellular] => ADP [cytosol] + Phosphate [cytosol] + H+ [cytosol] + L-alanylglycine [cytosol] | several | 3.6.3.23, 3.A.1.5.- | (1390383_._3_._peg_._196 or 1390383_._3_._peg_._56 or 1390383_._3_._peg_._851) or (1390383_._3_._peg_._198 or 1390383_._3_._peg_._59 or 1390383_._3_._peg_._853) or (1390383_._3_._peg_._197 or 1390383_._3_._peg_._57 or 1390383_._3_._peg_._850) or (1390383_._3_._peg_._1251 or 1390383_._3_._peg_._200 or 1390383_._3_._peg_._2080 or 1390383_._3_._peg_._2228 or 1390383_._3_._peg_._2539 or 1390383_._3_._peg_._854) | -
rxn05545_c: Dipeptide transport via ABC system (ala-thr) | H2O [cytosol] + ATP [cytosol] + ala-L-Thr-L [extracellular] => ADP [cytosol] + Phosphate [cytosol] + H+ [cytosol] + ala-L-Thr-L [cytosol] | several | 3.A.1.5.- | (1390383_._3_._peg_._196 or 1390383_._3_._peg_._56 or 1390383_._3_._peg_._851) or (1390383_._3_._peg_._198 or 1390383_._3_._peg_._59 or 1390383_._3_._peg_._853) or (1390383_._3_._peg_._197 or 1390383_._3_._peg_._57 or 1390383_._3_._peg_._850) or (1390383_._3_._peg_._1251 or 1390383_._3_._peg_._200 or 1390383_._3_._peg_._2080 or 1390383_._3_._peg_._2228 or 1390383_._3_._peg_._2539 or 1390383_._3_._peg_._854) | -
rxn05541_c: Dipeptide transport via ABC system (ala-glu) | H2O [cytosol] + ATP [cytosol] + ala-L-glu-L [extracellular] => ADP [cytosol] + Phosphate [cytosol] + H+ [cytosol] + ala-L-glu-L [cytosol] | several | 3.A.1.5.- | (1390383_._3_._peg_._196 or 1390383_._3_._peg_._56 or 1390383_._3_._peg_._851) or (1390383_._3_._peg_._198 or 1390383_._3_._peg_._59 or 1390383_._3_._peg_._853) or (1390383_._3_._peg_._197 or 1390383_._3_._peg_._57 or 1390383_._3_._peg_._850) or (1390383_._3_._peg_._1251 or 1390383_._3_._peg_._200 or 1390383_._3_._peg_._2080 or 1390383_._3_._peg_._2228 or 1390383_._3_._peg_._2539 or 1390383_._3_._peg_._854) | -
rxn05647_c: salicin transport via PEP:Pyr PTS | Phosphoenolpyruvate [cytosol] + Salicin [extracellular] <=> Pyruvate [cytosol] + Salicin-6P [cytosol] | several | - | (1390383_._3_._peg_._1398 or 1390383_._3_._peg_._318) and (1390383_._3_._peg_._1398 or 1390383_._3_._peg_._318) and (1390383_._3_._peg_._1398 or 1390383_._3_._peg_._318) and (1390383_._3_._peg_._2109 or 1390383_._3_._peg_._688) | -
rxn05569_c: D-glucosamine transport via PEP:Pyr PTS | Phosphoenolpyruvate [cytosol] + GLUM [extracellular] <=> Pyruvate [cytosol] + D-Glucosamine phosphate [cytosol] | several | - | 1390383_._3_._peg_._2109 or 1390383_._3_._peg_._688 | -
rxn05560_c: D-fructose transport via PEP:Pyr PTS | Phosphoenolpyruvate [cytosol] + D-Fructose [extracellular] <=> Pyruvate [cytosol] + D-fructose-1-phosphate [cytosol] | several | - | (1390383_._3_._peg_._2109 or 1390383_._3_._peg_._688) and 1390383_._3_._peg_._1113 and 1390383_._3_._peg_._1113 and 1390383_._3_._peg_._1113 | -
rxn05617_c: mannitol transport via PEP:Pyr PTS | Phosphoenolpyruvate [cytosol] + D-Mannitol [extracellular] <=> Pyruvate [cytosol] + D-mannitol-1-phosphate [cytosol] | several | - | (1390383_._3_._peg_._2109 or 1390383_._3_._peg_._688) and 1390383_._3_._peg_._2449 and 1390383_._3_._peg_._2449 and 1390383_._3_._peg_._2451 | -
rxn05607_c: maltose transport via PEP:Pyr PTS | Phosphoenolpyruvate [cytosol] + Maltose [extracellular] <=> Pyruvate [cytosol] + maltose-6-phosphate [cytosol] | several | - | 1390383_._3_._peg_._2109 or 1390383_._3_._peg_._688 | -
rxn05655_c: sucrose transport via PEP:Pyr PTS | Phosphoenolpyruvate [cytosol] + Sucrose [extracellular] <=> Pyruvate [cytosol] + 6-Phosphosucrose [cytosol] | several | - | (1390383_._3_._peg_._169 or 1390383_._3_._peg_._232) and (1390383_._3_._peg_._169 or 1390383_._3_._peg_._232) and (1390383_._3_._peg_._2109 or 1390383_._3_._peg_._688) | -
rxn05567_c: Galactitol transport via PEP:Pyr PTS | Phosphoenolpyruvate [cytosol] + Dulcose [extracellular] <=> Pyruvate [cytosol] + Galactitol 1-phosphate [cytosol] | several | - | (1390383_._3_._peg_._161 or 1390383_._3_._peg_._2639) and (1390383_._3_._peg_._162 or 1390383_._3_._peg_._2637) and (1390383_._3_._peg_._2095 or 1390383_._3_._peg_._2638) and (1390383_._3_._peg_._2109 or 1390383_._3_._peg_._688) | -
rxn05485_c: N-Acetyl-D-glucosamine transport via PEP:Pyr PTS | Phosphoenolpyruvate [cytosol] + N-Acetyl-D-glucosamine [extracellular] <=> Pyruvate [cytosol] + N-Acetyl-D-glucosamine 6-phosphate [cytosol] | several | - | 1390383_._3_._peg_._2109 or 1390383_._3_._peg_._688 | -
rxn05501_c: arbutin transport via PEP:Pyr PTS | Phosphoenolpyruvate [cytosol] + Ursin [extracellular] <=> Pyruvate [cytosol] + Arbutin-6P [cytosol] | several | - | (1390383_._3_._peg_._1398 or 1390383_._3_._peg_._318) and (1390383_._3_._peg_._1398 or 1390383_._3_._peg_._318) and (1390383_._3_._peg_._1398 or 1390383_._3_._peg_._318) and (1390383_._3_._peg_._2109 or 1390383_._3_._peg_._688) | -
rxn10865_c: Lactose transport via PEP:Pyr PTS | Phosphoenolpyruvate [cytosol] + LACT [extracellular] <=> Pyruvate [cytosol] + Lactose-6-phosphate [cytosol] | several | - | (1390383_._3_._peg_._1851 or 1390383_._3_._peg_._2120) or (1390383_._3_._peg_._1849 or 1390383_._3_._peg_._2118) or (1390383_._3_._peg_._1851 or 1390383_._3_._peg_._2120) | -
rxn10184_c: D-sorbitol transport via PEP:Pyr PTS | Phosphoenolpyruvate [cytosol] + Sorbitol [extracellular] <=> Pyruvate [cytosol] + Sorbitol 6-phosphate [cytosol] | several | - | (1390383_._3_._peg_._2109 or 1390383_._3_._peg_._688) and 1390383_._3_._peg_._2613 and 1390383_._3_._peg_._2615 | -
rxn05610_c: D-mannose transport via PEP:Pyr PTS | Phosphoenolpyruvate [cytosol] + D-Mannose [extracellular] <=> Pyruvate [cytosol] + D-mannose-6-phosphate [cytosol] | several | - | 1390383_._3_._peg_._2496 or ((1390383_._3_._peg_._1975 or 1390383_._3_._peg_._2494) and (1390383_._3_._peg_._2024 or 1390383_._3_._peg_._2494) and (1390383_._3_._peg_._2109 or 1390383_._3_._peg_._688) and 1390383_._3_._peg_._2495) | -
rxn05226_c: D-glucose transport via PEP:Pyr PTS | D-Glucose [extracellular] + Phosphoenolpyruvate [cytosol] <=> Pyruvate [cytosol] + D-glucose-6-phosphate [cytosol] | several | - | 1390383_._3_._peg_._2109 or 1390383_._3_._peg_._688 | -
rxn02005_c: trehalose transport via PEP:Pyr PTS | Phosphoenolpyruvate [cytosol] + TRHL [extracellular] <=> Pyruvate [cytosol] + Trehalose 6-phosphate [cytosol] | several | - | (1390383_._3_._peg_._2109 or 1390383_._3_._peg_._688) and 1390383_._3_._peg_._1893 and 1390383_._3_._peg_._1893 | -
rxn05518_c: cellobiose transport via PEP:Pyr PTS | Phosphoenolpyruvate [cytosol] + CELB [extracellular] <=> Pyruvate [cytosol] + cellobiose 6-phoshate [cytosol] | several | - | ((1390383_._3_._peg_._207 or 1390383_._3_._peg_._2507) and (1390383_._3_._peg_._211 or 1390383_._3_._peg_._2512)) or (1390383_._3_._peg_._2508 or 1390383_._3_._peg_._373) | -
rxn05516_c: Cadmium-translocating P-type ATPase | H2O [cytosol] + ATP [cytosol] + Cd2+ [cytosol] => ADP [cytosol] + Phosphate [cytosol] + H+ [cytosol] + Cd2+ [extracellular] | several | 3.6.3.3, 3.6.3.46, 3.A.3.-.- | 1390383_._3_._peg_._2288 or 1390383_._3_._peg_._2348 or 1390383_._3_._peg_._705 | -
rxn05158_c: ATP phosphohydrolase (glycerol-3-phosphate-importing) | H2O [cytosol] + ATP [cytosol] + Glycerol-3-phosphate [extracellular] => ADP [cytosol] + Phosphate [cytosol] + H+ [cytosol] + Glycerol-3-phosphate [cytosol] | several | 3.6.3.20, 7.6.2.j | 1390383_._3_._peg_._2566 or 1390383_._3_._peg_._2568 or 1390383_._3_._peg_._2567 | -
rxn05319_c: H2Ot5 | H2O [cytosol] => H2O [extracellular] | several | - | - | -
rxn05539_c: oligopeptide-transporting ATPase | H2O [cytosol] + ATP [cytosol] + Cys-Gly [extracellular] => ADP [cytosol] + Phosphate [cytosol] + H+ [cytosol] + Cys-Gly [cytosol] | several | 3.6.3.23, 3.A.1.5.- | (1390383_._3_._peg_._196 or 1390383_._3_._peg_._56 or 1390383_._3_._peg_._851) or (1390383_._3_._peg_._198 or 1390383_._3_._peg_._59 or 1390383_._3_._peg_._853) or (1390383_._3_._peg_._197 or 1390383_._3_._peg_._57 or 1390383_._3_._peg_._850) or (1390383_._3_._peg_._1251 or 1390383_._3_._peg_._200 or 1390383_._3_._peg_._2080 or 1390383_._3_._peg_._2228 or 1390383_._3_._peg_._2539 or 1390383_._3_._peg_._854) | -
rxn05571_c: D-gluconate transport via proton symport, reversible | H+ [extracellular] + GLCN [extracellular] <=> H+ [cytosol] + GLCN [cytosol] | several | - | 1390383_._3_._peg_._2157 | -
rxn05466_c: Ammonia transport via diffusion | NH3 [extracellular] <=> NH3 [cytosol] | several | - | 1390383_._3_._peg_._1865 | -
rxn05585_c: hexanesulfonate transport via ABC system | H2O [cytosol] + ATP [cytosol] + hexanesulfonate [extracellular] => ADP [cytosol] + Phosphate [cytosol] + H+ [cytosol] + hexanesulfonate [cytosol] | several | - | 1390383_._3_._peg_._557 | -
rxn05555_c: iron (II) transport via ABC system | H2O [cytosol] + ATP [cytosol] + Fe2+ [extracellular] => ADP [cytosol] + Phosphate [cytosol] + H+ [cytosol] + Fe2+ [cytosol] | several | - | 1390383_._3_._peg_._628 | -
rxn05535_c: oligopeptide-transporting ATPase | H2O [cytosol] + ATP [cytosol] + Gly-Met [extracellular] => ADP [cytosol] + Phosphate [cytosol] + H+ [cytosol] + Gly-Met [cytosol] | several | 3.6.3.23, 3.A.1.5.- | (1390383_._3_._peg_._196 or 1390383_._3_._peg_._56 or 1390383_._3_._peg_._851) or (1390383_._3_._peg_._198 or 1390383_._3_._peg_._59 or 1390383_._3_._peg_._853) or (1390383_._3_._peg_._197 or 1390383_._3_._peg_._57 or 1390383_._3_._peg_._850) or (1390383_._3_._peg_._1251 or 1390383_._3_._peg_._200 or 1390383_._3_._peg_._2080 or 1390383_._3_._peg_._2228 or 1390383_._3_._peg_._2539 or 1390383_._3_._peg_._854) | -
rxn05145_c: phosphate-transporting ATPase | H2O [cytosol] + ATP [cytosol] + Phosphate [extracellular] <=> ADP [cytosol] + 2 Phosphate [cytosol] + H+ [cytosol] | several | 3.6.3.27, 3.A.1.7.-, 7.3.2.1 | (1390383_._3_._peg_._1175 or 1390383_._3_._peg_._1563) and (1390383_._3_._peg_._1559 or 1390383_._3_._peg_._1560) and 1390383_._3_._peg_._1561 and 1390383_._3_._peg_._1562 | -
rxn05219_c: nonpolar-amino-acid-transporting ATPase | H2O [cytosol] + ATP [cytosol] + L-Methionine [extracellular] => ADP [cytosol] + Phosphate [cytosol] + L-Methionine [cytosol] + H+ [cytosol] | several | 3.6.3.22 | (1390383_._3_._peg_._1279 or 1390383_._3_._peg_._1281 or 1390383_._3_._peg_._2434) and 1390383_._3_._peg_._1277 | -
rxn10113_c: cytochrome oxidase bo3 (ubiquinol-8: 2.5 protons) | 0.5 O2 [cytosol] + 2.5 H+ [cytosol] + Ubiquinol-8 [cytosol] => H2O [cytosol] + 2.5 H+ [extracellular] + Ubiquinone-8 [cytosol] | several | - | (1390383_._3_._peg_._2398 or 1390383_._3_._peg_._2399 or 1390383_._3_._peg_._329) and (1390383_._3_._peg_._2398 or 1390383_._3_._peg_._2399 or 1390383_._3_._peg_._330) | -
rxn05184_c: Choline ABC transport | H2O [cytosol] + ATP [cytosol] + Choline sulfate [extracellular] => ADP [cytosol] + Phosphate [cytosol] + H+ [cytosol] + Choline sulfate [cytosol] | several | - | 1390383_._3_._peg_._2351 | -
rxn05150_c: zinc transport via ABC system | H2O [cytosol] + ATP [cytosol] + Zn2+ [extracellular] => ADP [cytosol] + Phosphate [cytosol] + Zn2+ [cytosol] + H+ [cytosol] | several | 3.A.1.15.-, 7.2.2.s | 1390383_._3_._peg_._2155 | -
rxn05159_c: choline transport via ABC system | H2O [cytosol] + ATP [cytosol] + Choline [extracellular] => ADP [cytosol] + Phosphate [cytosol] + H+ [cytosol] + Choline [cytosol] | several | - | 1390383_._3_._peg_._2351 | -
rxn05533_c: oligopeptide-transporting ATPase | H2O [cytosol] + ATP [cytosol] + ala-L-asp-L [extracellular] => ADP [cytosol] + Phosphate [cytosol] + H+ [cytosol] + ala-L-asp-L [cytosol] | several | 3.6.3.23, 3.A.1.5.- | (1390383_._3_._peg_._196 or 1390383_._3_._peg_._56 or 1390383_._3_._peg_._851) or (1390383_._3_._peg_._198 or 1390383_._3_._peg_._59 or 1390383_._3_._peg_._853) or (1390383_._3_._peg_._197 or 1390383_._3_._peg_._57 or 1390383_._3_._peg_._850) or (1390383_._3_._peg_._1251 or 1390383_._3_._peg_._200 or 1390383_._3_._peg_._2080 or 1390383_._3_._peg_._2228 or 1390383_._3_._peg_._2539 or 1390383_._3_._peg_._854) | -
rxn05612_c: melibiose transport in via symport | H+ [extracellular] + Melibiose [extracellular] <=> H+ [cytosol] + Melibiose [cytosol] | several | - | 1390383_._3_._peg_._634 | -
rxn05552_c: ethanesulfonate transport via ABC system | H2O [cytosol] + ATP [cytosol] + ethanesulfonate [extracellular] => ADP [cytosol] + Phosphate [cytosol] + H+ [cytosol] + ethanesulfonate [cytosol] | several | - | 1390383_._3_._peg_._557 | -
rxn05172_c: ATP phosphohydrolase (taurine-importing) | H2O [cytosol] + ATP [cytosol] + Taurine [extracellular] => ADP [cytosol] + Phosphate [cytosol] + H+ [cytosol] + Taurine [cytosol] | several | 3.6.3.36, 3.A.1.17.- | 1390383_._3_._peg_._557 or 1390383_._3_._peg_._2259 | -
rxn05681_c: 2-dehydro-3-deoxy-D-gluconate transport via proton symport, reversible | H+ [extracellular] + 2-keto-3-deoxygluconate [extracellular] <=> H+ [cytosol] + 2-keto-3-deoxygluconate [cytosol] | several | - | 1390383_._3_._peg_._2632 | -
rxn12850_c: Gly-Phe ABC transporters | H2O [cytosol] + ATP [cytosol] + Gly-Phe [extracellular] => ADP [cytosol] + Phosphate [cytosol] + H+ [cytosol] + Gly-Phe [cytosol] | several | 3.A.1.5.- | (1390383_._3_._peg_._196 or 1390383_._3_._peg_._56 or 1390383_._3_._peg_._851) or (1390383_._3_._peg_._198 or 1390383_._3_._peg_._59 or 1390383_._3_._peg_._853) or (1390383_._3_._peg_._197 or 1390383_._3_._peg_._57 or 1390383_._3_._peg_._850) or (1390383_._3_._peg_._1251 or 1390383_._3_._peg_._200 or 1390383_._3_._peg_._2080 or 1390383_._3_._peg_._2228 or 1390383_._3_._peg_._2539 or 1390383_._3_._peg_._854) | -
rxn05649_c: D-serine transport via proton symport | H+ [extracellular] + D-Serine [extracellular] <=> H+ [cytosol] + D-Serine [cytosol] | several | 2.A.3.1.- | 1390383_._3_._peg_._1470 | -
rxn05307_c: SERt2 | L-Serine [extracellular] + H+ [extracellular] <=> L-Serine [cytosol] + H+ [cytosol] | several | 2.A.42.-.- | 1390383_._3_._peg_._1470 | -
rxn05671_c: D-xylose transport in via proton symport | H+ [extracellular] + Xylose [extracellular] <=> H+ [cytosol] + Xylose [cytosol] | several | - | 1390383_._3_._peg_._1920 | -
rxn05183_c: D-methionine transport via ABC system | H2O [cytosol] + ATP [cytosol] + D-Methionine [extracellular] => ADP [cytosol] + Phosphate [cytosol] + H+ [cytosol] + D-Methionine [cytosol] | several | 7.4.2.j | (1390383_._3_._peg_._1279 or 1390383_._3_._peg_._1281 or 1390383_._3_._peg_._2434) and 1390383_._3_._peg_._1277 | -
rxn05193_c: Butyro-betaine ABC transport | H2O [cytosol] + ATP [cytosol] + Butyro-betaine [extracellular] => ADP [cytosol] + Phosphate [cytosol] + H+ [cytosol] + Butyro-betaine [cytosol] | several | - | (1390383_._3_._peg_._2748 or 1390383_._3_._peg_._282) and (1390383_._3_._peg_._2748 or 1390383_._3_._peg_._283) and (1390383_._3_._peg_._2749 or 1390383_._3_._peg_._284) | -
rxn12848_c: Gly-Cys ABC transporters | H2O [cytosol] + ATP [cytosol] + Gly-Cys [extracellular] => ADP [cytosol] + Phosphate [cytosol] + H+ [cytosol] + Gly-Cys [cytosol] | several | 3.A.1.5.- | (1390383_._3_._peg_._196 or 1390383_._3_._peg_._56 or 1390383_._3_._peg_._851) or (1390383_._3_._peg_._198 or 1390383_._3_._peg_._59 or 1390383_._3_._peg_._853) or (1390383_._3_._peg_._197 or 1390383_._3_._peg_._57 or 1390383_._3_._peg_._850) or (1390383_._3_._peg_._1251 or 1390383_._3_._peg_._200 or 1390383_._3_._peg_._2080 or 1390383_._3_._peg_._2228 or 1390383_._3_._peg_._2539 or 1390383_._3_._peg_._854) | -
rxn05202_c: Xanthine ion-coupled transport | H+ [extracellular] + XAN [extracellular] <=> H+ [cytosol] + XAN [cytosol] | several | 2.A.40.-.- | 1390383_._3_._peg_._1384 | -
rxn05547_c: oligopeptide-transporting ATPase | H2O [cytosol] + ATP [cytosol] + Gly-Gln [extracellular] => ADP [cytosol] + Phosphate [cytosol] + H+ [cytosol] + Gly-Gln [cytosol] | several | 3.6.3.23, 3.A.1.5.- | (1390383_._3_._peg_._196 or 1390383_._3_._peg_._56 or 1390383_._3_._peg_._851) or (1390383_._3_._peg_._198 or 1390383_._3_._peg_._59 or 1390383_._3_._peg_._853) or (1390383_._3_._peg_._197 or 1390383_._3_._peg_._57 or 1390383_._3_._peg_._850) or (1390383_._3_._peg_._1251 or 1390383_._3_._peg_._200 or 1390383_._3_._peg_._2080 or 1390383_._3_._peg_._2228 or 1390383_._3_._peg_._2539 or 1390383_._3_._peg_._854) | -
rxn05645_c: riboflavin transport in via proton symport | H+ [extracellular] + Riboflavin [extracellular] <=> H+ [cytosol] + Riboflavin [cytosol] | several | - | 1390383_._3_._peg_._1089 | -
rxn05608_c: ATP phosphohydrolase (disaccharide-importing) | H2O [cytosol] + ATP [cytosol] + Amylotriose [extracellular] => ADP [cytosol] + Phosphate [cytosol] + H+ [cytosol] + Amylotriose [cytosol] | several | 3.6.3.18 | 1390383_._3_._peg_._1512 | -
rxn05494_c: D-alanine transport via proton symport | H+ [extracellular] + D-Alanine [extracellular] <=> H+ [cytosol] + D-Alanine [cytosol] | several | 2.A.3.1.- | 1390383_._3_._peg_._1470 or 1390383_._3_._peg_._1470 | -
rxn05549_c: monosaccharide-transporting ATPase | H2O [cytosol] + ATP [cytosol] + Thyminose [extracellular] => ADP [cytosol] + Phosphate [cytosol] + H+ [cytosol] + Thyminose [cytosol] | several | 3.6.3.17 | 1390383_._3_._peg_._2060 and 1390383_._3_._peg_._2061 and 1390383_._3_._peg_._2062 | -
rxn05170_c: Maltose-ABC transport | H2O [cytosol] + ATP [cytosol] + Maltose [extracellular] => ADP [cytosol] + Phosphate [cytosol] + H+ [cytosol] + Maltose [cytosol] | several | 3.6.3.18, 3.6.3.19, 3.A.1.1.- | 1390383_._3_._peg_._1512 | -
rxn05594_c: Isethionate transport via ABC system | H2O [cytosol] + ATP [cytosol] + Isethionate [extracellular] => ADP [cytosol] + Phosphate [cytosol] + H+ [cytosol] + Isethionate [cytosol] | several | - | 1390383_._3_._peg_._557 | -
rxn05512_c: butanesulfonate transport via ABC system | H2O [cytosol] + ATP [cytosol] + butanesulfonate [extracellular] => ADP [cytosol] + Phosphate [cytosol] + H+ [cytosol] + butanesulfonate [cytosol] | several | - | 1390383_._3_._peg_._557 | -
rxn09674_c: L-lysine reversible transport via proton symport | L-Lysine [extracellular] + H+ [extracellular] <=> L-Lysine [cytosol] + H+ [cytosol] | several | - | 1390383_._3_._peg_._5 | -
rxn05181_c: Glycine betaine transport via ABC system | H2O [cytosol] + ATP [cytosol] + BET [extracellular] => ADP [cytosol] + Phosphate [cytosol] + H+ [cytosol] + BET [cytosol] | several | 3.A.1.12.- | ((1390383_._3_._peg_._2748 or 1390383_._3_._peg_._282) and (1390383_._3_._peg_._2748 or 1390383_._3_._peg_._283) and (1390383_._3_._peg_._2749 or 1390383_._3_._peg_._284)) or (1390383_._3_._peg_._2749 or 1390383_._3_._peg_._284) | -
rxn12851_c: Gly-Try ABC transporters | H2O [cytosol] + ATP [cytosol] + Gly-Tyr [extracellular] => ADP [cytosol] + Phosphate [cytosol] + H+ [cytosol] + Gly-Tyr [cytosol] | several | 3.A.1.5.- | (1390383_._3_._peg_._196 or 1390383_._3_._peg_._56 or 1390383_._3_._peg_._851) or (1390383_._3_._peg_._198 or 1390383_._3_._peg_._59 or 1390383_._3_._peg_._853) or (1390383_._3_._peg_._197 or 1390383_._3_._peg_._57 or 1390383_._3_._peg_._850) or (1390383_._3_._peg_._1251 or 1390383_._3_._peg_._200 or 1390383_._3_._peg_._2080 or 1390383_._3_._peg_._2228 or 1390383_._3_._peg_._2539 or 1390383_._3_._peg_._854) | -
rxn05195_c: ATP phosphohydrolase (ferric-ion-transporting) | H2O [cytosol] + ATP [cytosol] + fe3 [extracellular] => ADP [cytosol] + Phosphate [cytosol] + H+ [cytosol] + fe3 [cytosol] | several | 3.6.3.30, 7.2.2.e | - | -
rxn05209_c: Proton sodium antiport | H+ [cytosol] + Na+ [extracellular] <=> H+ [extracellular] + Na+ [cytosol] | several | - | 1390383_._3_._peg_._1759 or 1390383_._3_._peg_._1878 or 1390383_._3_._peg_._1878 | -
rxn05618_c: manganese transport in via proton symport | Mn2+ [extracellular] + H+ [extracellular] => Mn2+ [cytosol] + H+ [cytosol] | several | 2.A.55.-.- | 1390383_._3_._peg_._522 or 1390383_._3_._peg_._94 | -
rxn10474_c: cobalt transport in/out via permease (no H+) | Co2+ [cytosol] <=> Co2+ [extracellular] | several | - | 1390383_._3_._peg_._1594 or 1390383_._3_._peg_._1776 | -
rxn05504_c: arsenobetaine transport in via ABC system | H2O [cytosol] + ATP [cytosol] + ARSENOBETAINE [extracellular] => ADP [cytosol] + Phosphate [cytosol] + H+ [cytosol] + ARSENOBETAINE [cytosol] | several | - | (1390383_._3_._peg_._2748 or 1390383_._3_._peg_._282) and (1390383_._3_._peg_._2748 or 1390383_._3_._peg_._283) and (1390383_._3_._peg_._2749 or 1390383_._3_._peg_._284) | -
rxn05613_c: L-methionine S-oxide transport via ABC system | H2O [cytosol] + ATP [cytosol] + L-Methionine S-oxide [extracellular] => ADP [cytosol] + Phosphate [cytosol] + H+ [cytosol] + L-Methionine S-oxide [cytosol] | several | - | (1390383_._3_._peg_._1279 or 1390383_._3_._peg_._1281 or 1390383_._3_._peg_._2434) and 1390383_._3_._peg_._1277 | -
rxn10343_c: Mercury (Hg+2) ABC transporter | H2O [cytosol] + ATP [cytosol] + Hg2+ [cytosol] => ADP [cytosol] + Phosphate [cytosol] + H+ [cytosol] + Hg2+ [extracellular] | several | - | 1390383_._3_._peg_._2288 or 1390383_._3_._peg_._2348 or 1390383_._3_._peg_._705 | -
rxn05544_c: oligopeptide-transporting ATPase | H2O [cytosol] + ATP [cytosol] + Ala-Leu [extracellular] => ADP [cytosol] + Phosphate [cytosol] + H+ [cytosol] + Ala-Leu [cytosol] | several | 3.6.3.23, 3.A.1.5.- | (1390383_._3_._peg_._196 or 1390383_._3_._peg_._56 or 1390383_._3_._peg_._851) or (1390383_._3_._peg_._198 or 1390383_._3_._peg_._59 or 1390383_._3_._peg_._853) or (1390383_._3_._peg_._197 or 1390383_._3_._peg_._57 or 1390383_._3_._peg_._850) or (1390383_._3_._peg_._1251 or 1390383_._3_._peg_._200 or 1390383_._3_._peg_._2080 or 1390383_._3_._peg_._2228 or 1390383_._3_._peg_._2539 or 1390383_._3_._peg_._854) | -
rxn05599_c: cysteate transport via ABC system | H2O [cytosol] + ATP [cytosol] + L-Cysteate [extracellular] => ADP [cytosol] + Phosphate [cytosol] + H+ [cytosol] + L-Cysteate [cytosol] | several | - | 1390383_._3_._peg_._557 | -
rxn05537_c: oligopeptide-transporting ATPase | H2O [cytosol] + ATP [cytosol] + gly-asp-L [extracellular] => ADP [cytosol] + Phosphate [cytosol] + H+ [cytosol] + gly-asp-L [cytosol] | several | 3.6.3.23 | (1390383_._3_._peg_._196 or 1390383_._3_._peg_._56 or 1390383_._3_._peg_._851) or (1390383_._3_._peg_._198 or 1390383_._3_._peg_._59 or 1390383_._3_._peg_._853) or (1390383_._3_._peg_._197 or 1390383_._3_._peg_._57 or 1390383_._3_._peg_._850) or (1390383_._3_._peg_._1251 or 1390383_._3_._peg_._200 or 1390383_._3_._peg_._2080 or 1390383_._3_._peg_._2228 or 1390383_._3_._peg_._2539 or 1390383_._3_._peg_._854) | -
rxn05620_c: MOPS transport via ABC system | H2O [cytosol] + ATP [cytosol] + MOPS [extracellular] => ADP [cytosol] + Phosphate [cytosol] + H+ [cytosol] + MOPS [cytosol] | several | - | 1390383_._3_._peg_._557 | -
rxn10806_c: cytochrome oxidase bd (menaquinol-8: 2 protons) | 0.5 O2 [cytosol] + 2 H+ [cytosol] + Menaquinol 8 [cytosol] => H2O [cytosol] + 2 H+ [extracellular] + Menaquinone 8 [cytosol] | several | - | (1390383_._3_._peg_._2398 or 1390383_._3_._peg_._2399 or 1390383_._3_._peg_._330) or (1390383_._3_._peg_._2398 or 1390383_._3_._peg_._2399 or 1390383_._3_._peg_._329) | -
rxn05192_c: Crotono-betaine ABC transport | H2O [cytosol] + ATP [cytosol] + crotonobetaine [extracellular] => ADP [cytosol] + Phosphate [cytosol] + H+ [cytosol] + crotonobetaine [cytosol] | several | - | (1390383_._3_._peg_._2748 or 1390383_._3_._peg_._282) and (1390383_._3_._peg_._2748 or 1390383_._3_._peg_._283) and (1390383_._3_._peg_._2749 or 1390383_._3_._peg_._284) | -
rxn05656_c: sulfoacetate transport via ABC system | H2O [cytosol] + ATP [cytosol] + Sulfoacetate [extracellular] => ADP [cytosol] + Phosphate [cytosol] + H+ [cytosol] + Sulfoacetate [cytosol] | several | - | 1390383_._3_._peg_._557 | -
rxn05538_c: Dipeptide transport via ABC system (gly-pro-L) | H2O [cytosol] + ATP [cytosol] + gly-pro-L [extracellular] => ADP [cytosol] + Phosphate [cytosol] + H+ [cytosol] + gly-pro-L [cytosol] | several | 3.A.1.5.- | (1390383_._3_._peg_._196 or 1390383_._3_._peg_._56 or 1390383_._3_._peg_._851) or (1390383_._3_._peg_._198 or 1390383_._3_._peg_._59 or 1390383_._3_._peg_._853) or (1390383_._3_._peg_._197 or 1390383_._3_._peg_._57 or 1390383_._3_._peg_._850) or (1390383_._3_._peg_._1251 or 1390383_._3_._peg_._200 or 1390383_._3_._peg_._2080 or 1390383_._3_._peg_._2228 or 1390383_._3_._peg_._2539 or 1390383_._3_._peg_._854) | -
rxn10174_c: maltohexaose transport via ABC system | H2O [cytosol] + ATP [cytosol] + Maltohexaose [extracellular] => ADP [cytosol] + Phosphate [cytosol] + H+ [cytosol] + Maltohexaose [cytosol] | several | - | 1390383_._3_._peg_._1512 | -
rxn12849_c: Gly-Leu ABC transporters | H2O [cytosol] + ATP [cytosol] + Gly-Leu [extracellular] => ADP [cytosol] + Phosphate [cytosol] + H+ [cytosol] + Gly-Leu [cytosol] | several | 3.A.1.5.- | (1390383_._3_._peg_._196 or 1390383_._3_._peg_._56 or 1390383_._3_._peg_._851) or (1390383_._3_._peg_._198 or 1390383_._3_._peg_._59 or 1390383_._3_._peg_._853) or (1390383_._3_._peg_._197 or 1390383_._3_._peg_._57 or 1390383_._3_._peg_._850) or (1390383_._3_._peg_._1251 or 1390383_._3_._peg_._200 or 1390383_._3_._peg_._2080 or 1390383_._3_._peg_._2228 or 1390383_._3_._peg_._2539 or 1390383_._3_._peg_._854) | -
rxn05149_c: ABC-type manganese permease complex | H2O [cytosol] + ATP [cytosol] + Mn2+ [extracellular] => ADP [cytosol] + Phosphate [cytosol] + Mn2+ [cytosol] + H+ [cytosol] | several | 3.6.3.35, 3.A.1.15.-, 7.2.2.c | 1390383_._3_._peg_._530 and 1390383_._3_._peg_._531 and 1390383_._3_._peg_._532 | -
rxn05468_c: O2 transport via diffusion | O2 [extracellular] <=> O2 [cytosol] | several | - | - | -
rxn05534_c: Dipeptide transport via ABC system (gly-glu) | H2O [cytosol] + ATP [cytosol] + gly-glu-L [extracellular] => ADP [cytosol] + Phosphate [cytosol] + H+ [cytosol] + gly-glu-L [cytosol] | several | - | (1390383_._3_._peg_._196 or 1390383_._3_._peg_._56 or 1390383_._3_._peg_._851) or (1390383_._3_._peg_._198 or 1390383_._3_._peg_._59 or 1390383_._3_._peg_._853) or (1390383_._3_._peg_._197 or 1390383_._3_._peg_._57 or 1390383_._3_._peg_._850) or (1390383_._3_._peg_._1251 or 1390383_._3_._peg_._200 or 1390383_._3_._peg_._2080 or 1390383_._3_._peg_._2228 or 1390383_._3_._peg_._2539 or 1390383_._3_._peg_._854) | -
rxn05621_c: methanesulfonate transport via ABC system | H2O [cytosol] + ATP [cytosol] + methanesulfonate [extracellular] => ADP [cytosol] + Phosphate [cytosol] + H+ [cytosol] + methanesulfonate [cytosol] | several | - | 1390383_._3_._peg_._557 | -
rxn05540_c: oligopeptide-transporting ATPase | H2O [cytosol] + ATP [cytosol] + Ala-Gln [extracellular] => ADP [cytosol] + Phosphate [cytosol] + H+ [cytosol] + Ala-Gln [cytosol] | several | 3.6.3.23, 3.A.1.5.- | (1390383_._3_._peg_._196 or 1390383_._3_._peg_._56 or 1390383_._3_._peg_._851) or (1390383_._3_._peg_._198 or 1390383_._3_._peg_._59 or 1390383_._3_._peg_._853) or (1390383_._3_._peg_._197 or 1390383_._3_._peg_._57 or 1390383_._3_._peg_._850) or (1390383_._3_._peg_._1251 or 1390383_._3_._peg_._200 or 1390383_._3_._peg_._2080 or 1390383_._3_._peg_._2228 or 1390383_._3_._peg_._2539 or 1390383_._3_._peg_._854) | -
rxn05197_c: Uracil permease | H+ [extracellular] + Uracil [extracellular] <=> H+ [cytosol] + Uracil [cytosol] | several | 2.A.40.-.- | 1390383_._3_._peg_._1012 | -
rxn05155_c: ATP phosphohydrolase (polar-amino-acid-importing) | H2O [cytosol] + ATP [cytosol] + L-Glutamine [extracellular] => ADP [cytosol] + Phosphate [cytosol] + L-Glutamine [cytosol] + H+ [cytosol] | several | 3.6.3.21, 7.4.2.1 | 1390383_._3_._peg_._126 or 1390383_._3_._peg_._2476 | -
rxn05536_c: Dipeptide transport via ABC system (met-ala) | H2O [cytosol] + ATP [cytosol] + met-L-ala-L [extracellular] => ADP [cytosol] + Phosphate [cytosol] + H+ [cytosol] + met-L-ala-L [cytosol] | several | 3.A.1.5.- | (1390383_._3_._peg_._196 or 1390383_._3_._peg_._56 or 1390383_._3_._peg_._851) or (1390383_._3_._peg_._198 or 1390383_._3_._peg_._59 or 1390383_._3_._peg_._853) or (1390383_._3_._peg_._197 or 1390383_._3_._peg_._57 or 1390383_._3_._peg_._850) or (1390383_._3_._peg_._1251 or 1390383_._3_._peg_._200 or 1390383_._3_._peg_._2080 or 1390383_._3_._peg_._2228 or 1390383_._3_._peg_._2539 or 1390383_._3_._peg_._854) | -
rxn05546_c: Dipeptide transport via ABC system (gly-asn) | H2O [cytosol] + ATP [cytosol] + gly-asn-L [extracellular] => ADP [cytosol] + Phosphate [cytosol] + H+ [cytosol] + gly-asn-L [cytosol] | several | 3.A.1.5.- | (1390383_._3_._peg_._196 or 1390383_._3_._peg_._56 or 1390383_._3_._peg_._851) or (1390383_._3_._peg_._198 or 1390383_._3_._peg_._59 or 1390383_._3_._peg_._853) or (1390383_._3_._peg_._197 or 1390383_._3_._peg_._57 or 1390383_._3_._peg_._850) or (1390383_._3_._peg_._1251 or 1390383_._3_._peg_._200 or 1390383_._3_._peg_._2080 or 1390383_._3_._peg_._2228 or 1390383_._3_._peg_._2539 or 1390383_._3_._peg_._854) | -
rxn05206_c: Potassium uptake | K+ [extracellular] <=> K+ [cytosol] | several | 1.A.1.-.- | 1390383_._3_._peg_._1710 | -
rxn05543_c: oligopeptide-transporting ATPase | H2O [cytosol] + ATP [cytosol] + Ala-His [extracellular] => ADP [cytosol] + Phosphate [cytosol] + H+ [cytosol] + Ala-His [cytosol] | several | 3.6.3.23, 3.A.1.5.- | (1390383_._3_._peg_._196 or 1390383_._3_._peg_._56 or 1390383_._3_._peg_._851) or (1390383_._3_._peg_._198 or 1390383_._3_._peg_._59 or 1390383_._3_._peg_._853) or (1390383_._3_._peg_._197 or 1390383_._3_._peg_._57 or 1390383_._3_._peg_._850) or (1390383_._3_._peg_._1251 or 1390383_._3_._peg_._200 or 1390383_._3_._peg_._2080 or 1390383_._3_._peg_._2228 or 1390383_._3_._peg_._2539 or 1390383_._3_._peg_._854) | -
rxn05177_c: thiamine transport via ABC system | H2O [cytosol] + ATP [cytosol] + Thiamin [extracellular] => ADP [cytosol] + Phosphate [cytosol] + H+ [cytosol] + Thiamin [cytosol] | several | 7.6.2.p | 1390383_._3_._peg_._2072 and 1390383_._3_._peg_._2073 | -
rxn05593_c: Myo-inositol transporter 1 | H+ [extracellular] + L-Inositol [extracellular] <=> H+ [cytosol] + L-Inositol [cytosol] | several | - | 1390383_._3_._peg_._2174 or 1390383_._3_._peg_._690 | -
rxn05467_c: CO2 transporter via diffusion | CO2 [extracellular] <=> CO2 [cytosol] | several | - | - | -
rxn05148_c: Heme transport via ABC system | H2O [cytosol] + ATP [cytosol] + Heme [extracellular] => ADP [cytosol] + Phosphate [cytosol] + Heme [cytosol] + H+ [cytosol] | several | - | - | -
rxn10181_c: NMN permease | Nicotinamide ribonucleotide [extracellular] => Nicotinamide ribonucleotide [cytosol] | several | - | - | -
rxn05175_c: spermidine transport via ABC system | H2O [cytosol] + ATP [cytosol] + Spermidine [extracellular] => ADP [cytosol] + Phosphate [cytosol] + H+ [cytosol] + Spermidine [cytosol] | several | 3.6.3.31 | - | -
rxn10473_c: chlorideion transport out via diffusion | Cl- [extracellular] => Cl- [cytosol] | several | - | - | -
rxn05514_c: calcium transport in/out via proton antiporter | Ca2+ [extracellular] + H+ [cytosol] => Ca2+ [cytosol] + H+ [extracellular] | several | 2.A.19.-.- | - | -
rxn05651_c: sulfate transport in via proton symport | Sulfate [extracellular] + H+ [extracellular] => Sulfate [cytosol] + H+ [cytosol] | several | 2.A.53.-.- | - | -
rxn10180_c: Pantothenate sodium symporter | PAN [extracellular] + Na+ [extracellular] => PAN [cytosol] + Na+ [cytosol] | several | - | - | -
rxn10161_c: Octadecanoate transport via proton symport | H+ [extracellular] + ocdca [extracellular] => H+ [cytosol] + ocdca [cytosol] | several | - | - | -
rxn05663_c: L-tryptophan transport in via proton symport | L-Tryptophan [extracellular] + H+ [extracellular] => L-Tryptophan [cytosol] + H+ [cytosol] | several | 2.A.3.1.- | - | -
rxn12664_c: Menaquinone transport | Menaquinone 7 [extracellular] => Menaquinone 7 [cytosol] | several | - | - | -
rxn05244_c: Branched chain amino acid:H+ symporter (Isoleucine) | H+ [extracellular] + L-Isoleucine [extracellular] => H+ [cytosol] + L-Isoleucine [cytosol] | several | - | - | -
rxn05303_c: ARGt2 | L-Arginine [extracellular] + H+ [extracellular] => L-Arginine [cytosol] + H+ [cytosol] | several | - | - | -
rxn05255_c: folate transport via proton simport | H+ [extracellular] + Folate [extracellular] => H+ [cytosol] + Folate [cytosol] | several | - | - | -
rxn05669_c: L-valine transport in via proton symport | H+ [extracellular] + L-Valine [extracellular] => H+ [cytosol] + L-Valine [cytosol] | several | - | - | -
rxn10481_c: Copper transport via ABC system | H2O [cytosol] + ATP [cytosol] + Cu2+ [extracellular] => ADP [cytosol] + Phosphate [cytosol] + Cu2+ [cytosol] + H+ [cytosol] | several | - | 1390383_._3_._peg_._2288 or 1390383_._3_._peg_._2348 or 1390383_._3_._peg_._705 | -
rxn05528_c: Copper-transporting ATPase | H2O [cytosol] + ATP [cytosol] + Cu2+ [cytosol] => ADP [cytosol] + Phosphate [cytosol] + Cu2+ [extracellular] + H+ [cytosol] | several | 3.6.3.-, 3.6.3.4, 3.A.3.-.- | 1390383_._3_._peg_._2288 or 1390383_._3_._peg_._2348 or 1390383_._3_._peg_._705 | -
rxn10571_c: Mg2+-importing ATPase | H2O [cytosol] + ATP [cytosol] + Mg [extracellular] => ADP [cytosol] + Phosphate [cytosol] + H+ [cytosol] + Mg [cytosol] | several | 3.6.3.2, 7.2.2.m | - | -
rxn05616_c: magnesium transport in/out via permease (no H+) | Mg [cytosol] <=> Mg [extracellular] | several | 1.A.35.-.- | 1390383_._3_._peg_._1594 or 1390383_._3_._peg_._1776 | -
rxn05160_c: monosaccharide-transporting ATPase | H2O [cytosol] + ATP [cytosol] + D-Ribose [extracellular] => ADP [cytosol] + Phosphate [cytosol] + H+ [cytosol] + D-Ribose [cytosol] | several | 3.6.3.17 | 1390383_._3_._peg_._2060 and 1390383_._3_._peg_._2061 and 1390383_._3_._peg_._2062 | -
rxn05644_c: D-ribose transport out via ABC system | H2O [cytosol] + ATP [cytosol] + D-Ribose [cytosol] => ADP [cytosol] + Phosphate [cytosol] + H+ [cytosol] + D-Ribose [extracellular] | several | 3.A.1.2.- | 1390383_._3_._peg_._2060 and 1390383_._3_._peg_._2061 and 1390383_._3_._peg_._2062 | -

Genes: 1390383_._3_._peg_._2398, 1390383_._3_._peg_._2399, 1390383_._3_._peg_._330, 1390383_._3_._peg_._1279, 1390383_._3_._peg_._1281, 1390383_._3_._peg_._2434, 1390383_._3_._peg_._1277, 1390383_._3_._peg_._2288, 1390383_._3_._peg_._2348, 1390383_._3_._peg_._705, 1390383_._3_._peg_._1470, 1390383_._3_._peg_._196, 1390383_._3_._peg_._56, 1390383_._3_._peg_._851, 1390383_._3_._peg_._198, 1390383_._3_._peg_._59, 1390383_._3_._peg_._853, 1390383_._3_._peg_._197, 1390383_._3_._peg_._57, 1390383_._3_._peg_._850, 1390383_._3_._peg_._1251, 1390383_._3_._peg_._200, 1390383_._3_._peg_._2080, 1390383_._3_._peg_._2228, 1390383_._3_._peg_._2539, 1390383_._3_._peg_._854, 1390383_._3_._peg_._1398, 1390383_._3_._peg_._318, 1390383_._3_._peg_._2109, 1390383_._3_._peg_._688, 1390383_._3_._peg_._1113, 1390383_._3_._peg_._2566, 1390383_._3_._peg_._2568, 1390383_._3_._peg_._2567, 1390383_._3_._peg_._2449, 1390383_._3_._peg_._2451, 1390383_._3_._peg_._2157, 1390383_._3_._peg_._1865, 1390383_._3_._peg_._557, 1390383_._3_._peg_._628, 1390383_._3_._peg_._1175, 1390383_._3_._peg_._1563, 1390383_._3_._peg_._1559, 1390383_._3_._peg_._1560, 1390383_._3_._peg_._1561, 1390383_._3_._peg_._1562, 1390383_._3_._peg_._329, 1390383_._3_._peg_._2351, 1390383_._3_._peg_._2155, 1390383_._3_._peg_._169, 1390383_._3_._peg_._232, 1390383_._3_._peg_._634, 1390383_._3_._peg_._161, 1390383_._3_._peg_._2639, 1390383_._3_._peg_._162, 1390383_._3_._peg_._2637, 1390383_._3_._peg_._2095, 1390383_._3_._peg_._2638, 1390383_._3_._peg_._2259, 1390383_._3_._peg_._2632, 1390383_._3_._peg_._1920, 1390383_._3_._peg_._2748, 1390383_._3_._peg_._282, 1390383_._3_._peg_._283, 1390383_._3_._peg_._2749, 1390383_._3_._peg_._284, 1390383_._3_._peg_._1851, 1390383_._3_._peg_._2120, 1390383_._3_._peg_._1849, 1390383_._3_._peg_._2118, 1390383_._3_._peg_._1384, 1390383_._3_._peg_._1089, 1390383_._3_._peg_._1512, 1390383_._3_._peg_._2613, 1390383_._3_._peg_._2615, 1390383_._3_._peg_._2496, 1390383_._3_._peg_._1975, 1390383_._3_._peg_._2494, 1390383_._3_._peg_._2024, 1390383_._3_._peg_._2495, 1390383_._3_._peg_._2060, 1390383_._3_._peg_._2061, 1390383_._3_._peg_._2062, 1390383_._3_._peg_._5, 1390383_._3_._peg_._1759, 1390383_._3_._peg_._1878, 1390383_._3_._peg_._522, 1390383_._3_._peg_._94, 1390383_._3_._peg_._1594, 1390383_._3_._peg_._1776, 1390383_._3_._peg_._1893, 1390383_._3_._peg_._530, 1390383_._3_._peg_._531, 1390383_._3_._peg_._532, 1390383_._3_._peg_._1012, 1390383_._3_._peg_._126, 1390383_._3_._peg_._2476, 1390383_._3_._peg_._1710, 1390383_._3_._peg_._2072, 1390383_._3_._peg_._2073, 1390383_._3_._peg_._207, 1390383_._3_._peg_._2507, 1390383_._3_._peg_._211, 1390383_._3_._peg_._2512, 1390383_._3_._peg_._2508, 1390383_._3_._peg_._373, 1390383_._3_._peg_._2174, 1390383_._3_._peg_._690